One subsystem of AGORA2 Streptococcus mutans N3209, a genome-scale metabolic model of Streptococcus mutans N3209, version 2.01: 7 reactions and 14 genes.

1. (2E,6E)-farnesyl-diphosphate diphosphate-lyase(alpha-farnesene-forming)
   Farnesyl diphosphate ⇌ alpha-Farnesene + Diphosphate  (cytosol)
   Genes: SMU75_RS05030 or WP_002264796.1

2. Hydroxymethylglutaryl CoA reductase (ir), EC 1.1.1.88
   2 H+ + Hydroxymethylglutaryl-CoA + 2 NADH → CoA + (R)-mevalonate + 2 NAD+  (cytosol)
   Genes: SMU75_RS04490

3. Mevalonate Kinase (ATP) Cytosol
   ATP + (R)-mevalonate → (R)-5-phosphonatomevalonate(3-) + ADP + H+  (cytosol)
   Genes: (WP_002265109.1 or SMU75_RS01275) or (SMU75_RS07270 or WP_002265001.1)

4. Phosphomevalonate Kinase, Cytosol
   (R)-5-phosphonatomevalonate(3-) + ATP → (R)-5-Diphosphomevalonate + ADP  (cytosol)
   Genes: SMU75_RS04470 or WP_002273171.1

5. Diphosphomevalonate Decarboxylase, Cytosol
   (R)-5-Diphosphomevalonate + ATP → ADP + CO2 + Isopentenyl diphosphate + phosphate  (cytosol)
   Genes: WP_002277988.1 or SMU75_RS04465

6. Isopentenyl-Diphosphate D-Isomerase, EC 5.3.3.2
   Isopentenyl diphosphate ⇌ Dimethylallyl diphosphate  (cytosol)
   Genes: SMU75_RS04475

7. Hydroxymethylglutaryl CoA synthase, EC 2.3.3.10
   CoA + H+ + Hydroxymethylglutaryl-CoA ⇌ Acetoacetyl-CoA + Acetyl-CoA + H2O  (cytosol)
   Genes: SMU75_RS04495 or WP_002273854.1

Genes: WP_002277988.1, SMU75_RS04465, SMU75_RS05030, WP_002264796.1, SMU75_RS04490, SMU75_RS04495, WP_002273854.1, SMU75_RS04475, WP_002265109.1, SMU75_RS01275, SMU75_RS07270, WP_002265001.1, SMU75_RS04470, WP_002273171.1

Subsystem: Squalene and cholesterol synthesis